Bacteroides_stercoris (ChildrenGutMicrobialGEMs): Valine, leucine and isoleucine degradation
Organism: Bacteroides stercoris
5 reactions.

1. L-Leucine:2-oxoglutarate aminotransferase (rxn00806), EC 2.6.1.42
   2-Oxoglutarate + L-Leucine <-> L-Glutamate + 4MOP  (cyrosol)

2. L-Isoleucine:2-oxoglutarate aminotransferase (rxn01575), EC 2.6.1.42
   2-Oxoglutarate + L-Isoleucine <-> L-Glutamate + 3MOP  (cyrosol)

3. L-Valine:2-oxoglutarate aminotransferase (rxn00903), EC 2.6.1.42
   2-Oxoglutarate + L-Valine <-> 3-Methyl-2-oxobutanoate + L-Glutamate  (cyrosol)

4. 2 Methyl 3 oxopropanoyl CoA CoA carbonylmutase (rxn00602), EC 5.4.99.2
   L-methylmalonyl-CoA <-> Succinyl-CoA  (cyrosol)

5. 2 Methyl 3 oxopropanoyl CoA 2 epimerase (rxn01996), EC 5.1.99.1
   L-methylmalonyl-CoA <-> D-methylmalonyl-CoA  (cyrosol)